A KEGG organism pathway
Organism: Streptococcus parasanguinis FW213 (Prokaryotes > Bacteria > Bacilli > Streptococcus)
Genes are placed on KEGG's reference pathway by orthology. The organism may not use every step.

Reaction sequence 1:
1. Pyruvate => (S)-2-Acetolactate. (S)-2-Acetolactate + CO2 <=> 2 Pyruvate (R00226, EC 2.2.1.6). Catalysed by acetolactate synthase I/II/III large subunit: ilvB (Spaf_0509); acetolactate synthase I/III small subunit: ilvH (Spaf_0510).
2. (S)-2-Acetolactate <=> 3-Hydroxy-3-methyl-2-oxobutanoic acid (R05071, EC 1.1.1.86). Catalysed by ketol-acid reductoisomerase: ilvC (Spaf_0511).
3. 3-Hydroxy-3-methyl-2-oxobutanoic acid <=> (R)-2,3-Dihydroxy-3-methylbutanoate. (R)-2,3-Dihydroxy-3-methylbutanoate + NADP+ <=> 3-Hydroxy-3-methyl-2-oxobutanoic acid + NADPH + H+ (R04440, EC 1.1.1.86). Catalysed by ketol-acid reductoisomerase: ilvC.
  Alternative to steps 2-3: (S)-2-Acetolactate => (R)-2,3-Dihydroxy-3-methylbutanoate. (R)-2,3-Dihydroxy-3-methylbutanoate + NADP+ <=> (S)-2-Acetolactate + NADPH + H+ (R04439, EC 1.1.1.86). Catalysed by ketol-acid reductoisomerase: ilvC.
4. (R)-2,3-Dihydroxy-3-methylbutanoate => 3-Methyl-2-oxobutanoic acid. (R)-2,3-Dihydroxy-3-methylbutanoate <=> 3-Methyl-2-oxobutanoic acid + H2O (R04441, EC 4.2.1.9). Catalysed by dihydroxy-acid dehydratase: ilvD (Spaf_0094), ilvD2 (Spaf_1027).
5. 3-Methyl-2-oxobutanoic acid => L-Valine. L-Valine + 2-Oxoglutarate <=> 3-Methyl-2-oxobutanoic acid + L-Glutamate (R01214, EC 2.6.1.42). Catalysed by branched-chain amino acid aminotransferase: ilvE (Spaf_0972).
6. New starting compound: 2-Oxobutanoate => (S)-2-Aceto-2-hydroxybutanoate. Pyruvate + 2-Oxobutanoate <=> (S)-2-Aceto-2-hydroxybutanoate + CO2 (R08648, EC 2.2.1.6). Catalysed by acetolactate synthase I/II/III large subunit: ilvB; acetolactate synthase I/III small subunit: ilvH.
7. (S)-2-Aceto-2-hydroxybutanoate <=> (R)-3-Hydroxy-3-methyl-2-oxopentanoate (R05069, EC 1.1.1.86). Catalysed by ketol-acid reductoisomerase: ilvC.
8. (R)-3-Hydroxy-3-methyl-2-oxopentanoate <=> (R)-2,3-Dihydroxy-3-methylpentanoate. (R)-2,3-Dihydroxy-3-methylpentanoate + NADP+ <=> (R)-3-Hydroxy-3-methyl-2-oxopentanoate + NADPH + H+ (R05068, EC 1.1.1.86). Catalysed by ketol-acid reductoisomerase: ilvC.
9. (R)-2,3-Dihydroxy-3-methylpentanoate => (S)-3-Methyl-2-oxopentanoic acid. (R)-2,3-Dihydroxy-3-methylpentanoate <=> (S)-3-Methyl-2-oxopentanoic acid + H2O (R05070, EC 4.2.1.9). Catalysed by dihydroxy-acid dehydratase: ilvD, ilvD2.
10. (S)-3-Methyl-2-oxopentanoic acid => L-Isoleucine. L-Isoleucine + 2-Oxoglutarate <=> (S)-3-Methyl-2-oxopentanoic acid + L-Glutamate (R02199, EC 2.6.1.42). Catalysed by branched-chain amino acid aminotransferase: ilvE.

Reaction sequence 2:
1. 3-Methyl-2-oxobutanoic acid + Acetyl-CoA => alpha-Isopropylmalate. alpha-Isopropylmalate + CoA <=> Acetyl-CoA + 3-Methyl-2-oxobutanoic acid + H2O (R01213, EC 2.3.3.13). Catalysed by 2-isopropylmalate synthase: leuA (Spaf_0961).
2. alpha-Isopropylmalate <=> (2R,3S)-3-Isopropylmalate. alpha-Isopropylmalate <=> 2-Isopropylmaleate + H2O (R03968, EC 4.2.1.33). Catalysed by 3-isopropylmalate/(R)-2-methylmalate dehydratase large subunit: leuC (Spaf_0964); 3-isopropylmalate/(R)-2-methylmalate dehydratase small subunit: leuD (Spaf_0965). Then: (2R,3S)-3-Isopropylmalate <=> 2-Isopropylmaleate + H2O (R04001, EC 4.2.1.33). Catalysed by 3-isopropylmalate/(R)-2-methylmalate dehydratase large subunit: leuC; 3-isopropylmalate/(R)-2-methylmalate dehydratase small subunit: leuD.
3. (2R,3S)-3-Isopropylmalate => 4-Methyl-2-oxopentanoate. (2R,3S)-3-Isopropylmalate + NAD+ <=> (2S)-2-Isopropyl-3-oxosuccinate + NADH + H+ (R04426, EC 1.1.1.85). Catalysed by 3-isopropylmalate dehydrogenase: leuB (Spaf_0962). Then: 4-Methyl-2-oxopentanoate + CO2 <=> (2S)-2-Isopropyl-3-oxosuccinate (R01652). Non-enzymatic.

Reaction sequence 3 (genes listed for only part of it):
1. Pyruvate => (R)-2-Methylmalate. Reaction R07399. No gene is listed for this step.
2. (R)-2-Methylmalate => 2-Methylmaleate. (R)-2-Methylmalate <=> 2-Methylmaleate + H2O (R03896, EC 4.2.1.35). Catalysed by 3-isopropylmalate/(R)-2-methylmalate dehydratase large subunit: leuC; 3-isopropylmalate/(R)-2-methylmalate dehydratase small subunit: leuD.
3. 2-Methylmaleate => D-erythro-3-Methylmalate. 2-Methylmaleate + H2O <=> D-erythro-3-Methylmalate (R03898, EC 4.2.1.35). Catalysed by 3-isopropylmalate/(R)-2-methylmalate dehydratase large subunit: leuC; 3-isopropylmalate/(R)-2-methylmalate dehydratase small subunit: leuD.
4. D-erythro-3-Methylmalate => 2-Oxobutanoate. 2-Oxobutanoate + CO2 + NADH + H+ <=> D-erythro-3-Methylmalate + NAD+ (R00994, EC 1.1.1.85). Catalysed by 3-isopropylmalate dehydrogenase: leuB.

Further reactions:
  L-Threonine => 2-Oxobutanoate. L-Threonine <=> 2-Oxobutanoate + Ammonia (R00996, EC 4.3.1.19). Catalysed by threonine dehydratase: ilvA (Spaf_0512).
  3-Methyl-2-oxobutanoic acid <=> L-Valine. L-Valine + Pyruvate <=> 3-Methyl-2-oxobutanoic acid + L-Alanine (R01215, EC 2.6.1.66). Catalysed by alanine-synthesizing transaminase: Spaf_1661.
  L-Leucine <=> 4-Methyl-2-oxopentanoate. L-Leucine + 2-Oxoglutarate <=> 4-Methyl-2-oxopentanoate + L-Glutamate (R01090, EC 2.6.1.42). Catalysed by branched-chain amino acid aminotransferase: ilvE.

This pathway is Valine, leucine and isoleucine biosynthesis - Streptococcus parasanguinis FW213.
KEGG pathway scf00290
Class: Metabolism > Amino acid metabolism

Modules complete in this genome:
  Valine/isoleucine biosynthesis, pyruvate => valine / 2-oxobutanoate => isoleucine (M00019)
  Isoleucine biosynthesis, threonine => 2-oxobutanoate => isoleucine (M00570)
  Leucine biosynthesis, 2-oxoisovalerate => 2-oxoisocaproate (M00432)
